UTP and CTP de novo biosynthesis in an organism or community that the file does not name
Subsystem of B_producta (DriesClose/Validation-PaRMMoSaHN), a genome-scale metabolic model of an organism or community that the file does not name. It holds 17 reactions and 4 genes.

reaction | equation | compartment | EC | gene rule | PMID
rxn00107_c0: ATP:2'-deoxy-5-hydroxymethylcytidine-5'-diphosphate phosphotransferase | ATP + 2'-Deoxy-5-hydroxymethylcytidine-5'-diphosphate ⇌ ADP + 2'-Deoxy-5-hydroxymethylcytidine-5'-triphosphate | cytosol | 2.7.4.6 | OCPOBL_24870 | -
rxn00117_c0: ATP:UDP phosphotransferase | ATP + UDP ⇌ ADP + UTP | cytosol | 2.7.4.6 | OCPOBL_24870 | -
rxn00410_c0: UTP:ammonia ligase(ADP-forming) | NH3 + ATP + UTP → Phosphate + 2 H+ + ADP + CTP | cytosol | 6.3.4.2 | OCPOBL_18785 | -
rxn00409_c0: ATP:CDP phosphotransferase | ATP + CDP ⇌ ADP + CTP | cytosol | 2.7.4.6 | OCPOBL_24870 | -
rxn00412_c0: UTP:L-glutamine amido-ligase (ADP-forming) | H2O + ATP + L-Glutamine + UTP → Phosphate + 2 H+ + ADP + L-Glutamate + CTP | cytosol | 6.3.4.2 | OCPOBL_18785 | -
rxn00119_c0: ATP:UMP phosphotransferase | H+ + ATP + UMP ⇌ ADP + UDP | cytosol | 2.7.4.22, 2.7.4.14, 2.7.4.5 | OCPOBL_04485 | -
rxn00237_c0: ATP:GDP phosphotransferase | ATP + GDP ⇌ ADP + GTP | cytosol | 2.7.4.6 | OCPOBL_24870 | -
rxn00238_c0: ATP:nucleoside-diphosphate phosphotransferase | ATP + NDP ⇌ ADP + NTP | cytosol | 2.7.4.6 | OCPOBL_24870 | -
rxn00364_c0: ATP:CMP phosphotransferase | H+ + ATP + CMP → ADP + CDP | cytosol | 2.7.4.22, 2.7.4.14, 2.7.4.5 | OCPOBL_04485 or OCPOBL_06185 | -
rxn00515_c0: ATP:IDP phosphotransferase | ATP + IDP ⇌ ADP + ITP | cytosol | 2.7.4.6 | OCPOBL_24870 | -
rxn00839_c0: ATP:dADP phosphotransferase | ATP + dADP ⇌ ADP + dATP | cytosol | 2.7.4.6 | OCPOBL_24870 | -
rxn01219_c0: ATP:dCMP phosphotransferase | H+ + ATP + dCMP ⇌ ADP + dCDP | cytosol | 2.7.4.22, 2.7.4.14, 2.7.4.5 | OCPOBL_04485 or OCPOBL_06185 | -
rxn01673_c0: ATP:dCDP phosphotransferase | ATP + dCDP ⇌ ADP + dCTP | cytosol | 2.7.4.6 | OCPOBL_24870 | -
rxn01353_c0: ATP:dGDP phosphotransferase | ATP + dGDP ⇌ ADP + dGTP | cytosol | 2.7.4.6 | OCPOBL_24870 | -
rxn01512_c0: ATP:dTDP phosphotransferase | ATP + dTDP ⇌ ADP + TTP | cytosol | 2.7.4.6 | OCPOBL_24870 | -
rxn01678_c0: ATP:dUDP phosphotransferase | ATP + dUDP ⇌ ADP + dUTP | cytosol | 2.7.4.6 | OCPOBL_24870 | -
rxn02517_c0: ATP:dIDP phosphotransferase | ATP + dIDP ⇌ ADP + dITP | cytosol | 2.7.4.6 | OCPOBL_24870 | -

Genes: OCPOBL_24870, OCPOBL_04485, OCPOBL_06185, OCPOBL_18785